Nucleotide sugar metabolism in Bacillus cereus BAG2O 1
Subsystem of AGORA2 Bacillus cereus BAG2O 1, a genome-scale metabolic model of Bacillus cereus BAG2O 1, version 2.01. It holds 9 reactions and 20 genes.

1. GTP:alpha-D-glucose-1-phosphate guanylyltransferase
   D-Glucose 1-phosphate + GTP + proton => GDP-glucose + Diphosphate  (cytosol)
   Genes: ICO_RS29405

2. S-adenosyl-L-methionine:dTDP-3-amino-3,4,6-trideoxy-alpha-D-glucopyranose 3-N,N-dimethyltransferase
   2 S-Adenosyl-L-methionine + dTDP-3-amino-3,4,6-trideoxy-alpha-D-glucose <=> 2 S-Adenosyl-L-homocysteine + dTDP-alpha-D-desosamine + 2 proton  (cytosol)
   Genes: ICO_RS05435 or WP_016082457.1

3. S-adenosyl-L-methionine:dTDP-4-oxo-2,6-dideoxy-L-mannose methyltransferase
   S-Adenosyl-L-methionine + dTDP-4-oxo-2,6-dideoxy-L-mannose <=> S-Adenosyl-L-homocysteine + dTDP-3-methyl-4-oxo-2,6-dideoxy-L-glucose + proton  (cytosol)
   Genes: WP_016082457.1 or ICO_RS05435

4. CDP-3,6-dideoxy-D-glucose 2-epimerase
   CDP-3,6-dideoxy-D-glucose <=> CDP-3,6-dideoxy-D-mannose  (cytosol)
   Genes: ICO_RS24960 or WP_000140121.1

5. ADP:glucose-1-phosphate adenylyltransferase
   ADP + D-Glucose 1-phosphate + proton <=> ADP alpha-D-glucoside(2-) + hydrogenphosphate  (cytosol)
   Genes: WP_016082321.1

6. Glucose-1-Phosphate Thymidylyltransferase, EC 2.7.7.24
   dTTP + D-Glucose 1-phosphate + proton => dTDP-glucose(2-) + Diphosphate  (cytosol)
   Genes: ICO_RS05465 or WP_016083393.1 or ICO_RS30330

7. DTDPglucose 4, 6-Dehydratase, EC 4.2.1.46
   dTDP-glucose(2-) => dTDP-4-dehydro-6-deoxy-alpha-D-glucose(2-) + Water  (cytosol)
   Genes: WP_016083395.1 or WP_016082449.1 or WP_016081523.1 or ICO_RS11920 or ICO_RS05475 or ICO_RS30320 or ICO_RS01945

8. UDP-4-amino-4-deoxy-L-arabinose--oxoglutarate aminotransferase
   L-glutamate + UDP-4-ketopentose <=> 2-Oxoglutarate + UDP-4-amino-4-deoxy-L-arabinose  (cytosol)
   Genes: WP_016082971.1

9. ATP:D-ribose-5-phosphate 1-phosphotransferase
   ATP + alpha-D-Ribose 5-phosphate <=> ADP + proton + D-Ribose 1,5-bisphosphate  (cytosol)
   Genes: ICO_RS31630 or WP_000280851.1 or ICO_RS25645